De Novo Triacylglycerol Biosynthesis TG(14:0/14:1(9Z)/18:0) (SMP0072685, PW073701)

Organism: Bos taurus
Category: Metabolic
Propagated by homology from PW017261

Reactions and transport
1. NADH + Dihydroxyacetone phosphate + Hydrogen Ion => NAD + Glycerol 3-phosphate; enzyme: Glycerol-3-phosphate dehydrogenase [NAD(+)], cytoplasmic (GPD1)
2. Tetradecanoyl-CoA + Glycerol 3-phosphate => Coenzyme A + LPA(14:0/0:0); enzyme: Dihydroxyacetone phosphate acyltransferase (GNPAT)
3. Transport: LPA(14:0/0:0) [Mitochondrial Outer Membrane] => LPA(14:0/0:0) [Endoplasmic Reticulum Membrane]
4. LPA(14:0/0:0) + Myristoleoyl-CoA => Coenzyme A + PA(14:0/14:1(9Z)); enzyme: 1-acyl-sn-glycerol-3-phosphate acyltransferase alpha (AGPAT1)
5. PA(14:0/14:1(9Z)) + Water => DG(14:0/14:1(9Z)/0:0) + Phosphate; enzyme: Lipin 1 (LPIN1)
6. Stearoyl-CoA + DG(14:0/14:1(9Z)/0:0) => Coenzyme A + TG(14:0/14:1(9Z)/18:0); enzyme: Diacylglycerol O-acyltransferase 1 (DGAT1)

Linked pathways
Glycolysis via Dihydroxyacetone phosphate

Proteins
Glycerol-3-phosphate dehydrogenase [NAD(+)], cytoplasmic (GPD1, Q5EA88); Dihydroxyacetone phosphate acyltransferase (GNPAT, A4IF87); Lipin 1 (LPIN1, E1BPE8); Diacylglycerol O-acyltransferase 1 (DGAT1, Q8MK44); 1-acyl-sn-glycerol-3-phosphate acyltransferase alpha (AGPAT1, Q95JH2)

Metabolites
Coenzyme A; DG(14:0/14:1(9Z)/0:0); Dihydroxyacetone phosphate; Glycerol 3-phosphate; Hydrogen Ion; LPA(14:0/0:0); Myristoleoyl-CoA; NAD; NADH; PA(14:0/14:1(9Z)); Phosphate; Stearoyl-CoA; TG(14:0/14:1(9Z)/18:0); Tetradecanoyl-CoA; Water

Description
A triglyceride (TG, triacylglycerol, TAG, or triacylglyceride) is an ester derived from glycerol and three fatty acids. Triglycerides are the main constituents of body fat in humans and other animals, as well as vegetable fat. They are also present in the blood to enable the bidirectional transference of adipose fat and blood glucose from the liver, and are a major component of human skin oils (Wikipedia). De novo biosynthesis of triglycerides is also known as the phosphatidic acid pathway, and it is mainly associated with the liver and adipose tissue. All membrane-localized enzymes are coloured dark green in the image. First, dihydroxyacetone phosphate (or glycerone phosphate) from glycolysis is used by the cytosolic enzyme glycerol-3-phosphate dehydrogenase [NAD(+)] to synthesize sn-glycerol 3-phosphate. Second, the mitochondrial outer membrane enzyme glycerol-3-phosphate acyltransferase esterifies an acyl-group to the sn-1 position of sn-glycerol 3-phosphate to form 1-acyl-sn-glycerol 3-phosphate (lysophosphatidic acid or LPA). The next three steps are localized to the endoplasmic reticulum membrane. The enzyme 1-acyl-sn-glycerol-3-phosphate acyltransferase converts LPA into phosphatidic acid (1,2-diacyl-sn-glycerol 3-phosphate) by esterifying an acyl-group to the sn-2 position of the glycerol backbone. Next, magnesium-dependent phosphatidate phosphatase catalyzes the conversion of phosphatidic acid into diacylglycerol. Last, the enzyme diacylglycerol O-acyltransferase synthesizes triacylglycerol from diacylglycerol and a fatty acyl-CoA.

References
PMID 8944226